Fructose and mannose metabolism - Haemophilus influenzae F3031 (nontypeable)
KEGG pathway hif00051
Organism: Haemophilus influenzae F3031 (nontypeable) (Prokaryotes > Bacteria > other Gammaproteobacteria > Haemophilus)
Derived from the reference map by orthology, which does not show that the pathway is active here.
Class: Metabolism > Carbohydrate metabolism

Reactions:
- D-Mannose 6-phosphate <=> D-Mannose 1-phosphate (R01818, EC 5.4.2.8). Catalysed by phosphomannomutase: pgmB (HIBPF_15660).
- D-Fructose 6-phosphate => D-Fructose 1,6-bisphosphate. ATP + D-Fructose 6-phosphate <=> ADP + D-Fructose 1,6-bisphosphate (R00756, EC 2.7.1.11). Catalysed by 6-phosphofructokinase 1: HIBPF_12670.
- D-Fructose 1,6-bisphosphate => D-Fructose 6-phosphate. D-Fructose 1,6-bisphosphate + H2O <=> D-Fructose 6-phosphate + Orthophosphate (R00762, EC 3.1.3.11). Catalysed by fructose-1,6-bisphosphatase II: HIBPF_17190; fructose-1,6-bisphosphatase I: HIBPF_10450.
- D-Fructose 1,6-bisphosphate <=> D-Glyceraldehyde 3-phosphate. D-Fructose 1,6-bisphosphate <=> Glycerone phosphate + D-Glyceraldehyde 3-phosphate (R01068, EC 4.1.2.13). Catalysed by fructose-bisphosphate aldolase, class II: HIBPF_18100.
- D-Glyceraldehyde 3-phosphate <=> Glycerone phosphate (R01015, EC 5.3.1.1). Catalysed by triosephosphate isomerase (TIM): HIBPF_17060.
- D-Fructose 1-phosphate <=> Glycerone phosphate + D-Glyceraldehyde (R02568, EC 4.1.2.13). Catalysed by fructose-bisphosphate aldolase, class II: HIBPF_18100.
- D-Fructose 1-phosphate => D-Fructose 1,6-bisphosphate. ATP + D-Fructose 1-phosphate <=> ADP + D-Fructose 1,6-bisphosphate (R13203, EC 2.7.1.56). Catalysed by 1-phosphofructokinase: HIBPF_18830.
- D-Fructose => D-Fructose 1-phosphate. Protein N(pi)-phospho-L-histidine + D-Fructose <=> Protein histidine + D-Fructose 1-phosphate (R03232, EC 2.7.1.202). Catalysed by fructose PTS system EIIBC or EIIC component: HIBPF_18840.
- L-Fucose <=> L-Fuculose (R03163, EC 5.3.1.25, 5.3.1.3). Catalysed by L-fucose/D-arabinose isomerase: HIBPF_15960.
- L-Fuculose => L-Fuculose 1-phosphate. ATP + L-Fuculose <=> ADP + L-Fuculose 1-phosphate (R03241, EC 2.7.1.51). Catalysed by L-fuculokinase: HIBPF_15970.
- L-Fuculose 1-phosphate => (S)-Lactaldehyde + Glycerone phosphate. L-Fuculose 1-phosphate <=> Glycerone phosphate + (S)-Lactaldehyde (R02262, EC 4.1.2.17). Catalysed by L-fuculose-phosphate aldolase: HIBPF_15990.
- alpha-L-Fucopyranose <=> beta-L-Fucopyranose (R10764, EC 5.1.3.29). Catalysed by L-fucose mutarotase: HIBPF_15980.
